One subsystem of Listeria_monocytogenes_FSL_R2_561 (opencobra/cobratoolbox), a genome-scale metabolic model of Listeria monocytogenes: 10 reactions and 14 genes.

1. Alanine dehydrogenase (EC 1.4.1.1)
   H2O + NAD+ + L-alanine <-> H+ + NADH + pyruvate + Ammonium  (cytosol)
   Genes: 393126.8.peg.1659

2. alanine racemase, EC 5.1.1.1
   L-alanine <-> D-alanine  (cytosol)
   Genes: 393126.8.peg.911

3. D-alanine--D-alanine ligase (EC 6.3.2.4)
   ATP + 2 D-alanine -> H+ + phosphate + ADP + D-Alanyl-D-alanine  (cytosol)
   Genes: 393126.8.peg.878

4. D-Amino acid dehydrogenase, EC 1.4.99.1
   H2O + D-alanine + FAD -> pyruvate + Ammonium + FADH2  (cytosol)
   Genes: 393126.8.peg.1995

5. argininosuccinate lyase, EC 4.3.2.1
   N(omega)-(L-Arginino)succinate <-> Fumarate + L-argininium(1+)  (cytosol)
   Genes: 393126.8.peg.2179 or 393126.8.peg.1858

6. argininosuccinate synthase, reversible
   ATP + L-aspartate(1-) + L-citrulline <-> H+ + AMP + Diphosphate + N(omega)-(L-Arginino)succinate  (cytosol)
   Genes: 393126.8.peg.2178

7. asparagine synthase (glutamine-hydrolysing), EC 6.3.5.4
   H2O + ATP + L-glutamine + L-aspartate(1-) -> H+ + AMP + Diphosphate + L-glutamate(1-) + L-asparagine  (cytosol)
   Genes: 393126.8.peg.1746

8. L-Asparagine amidohydrolase Alanine and aspartate metabolism / Cyanoamino acid metabolism / Nitrogen metabolism EC:3.5.1.1 EC:3.5.1.38
   H2O + L-asparagine -> Ammonium + L-aspartate(1-)  (cytosol)
   Genes: 393126.8.peg.2026

9. L-aspartase, EC 4.3.1.1
   L-aspartate(1-) -> Ammonium + Fumarate  (cytosol)
   Genes: 393126.8.peg.2458 or 393126.8.peg.1249 or 393126.8.peg.1514

10. aspartate transaminase, EC 2.6.1.1
   2-Oxoglutarate + L-aspartate(1-) <-> L-glutamate(1-) + Oxaloacetate  (cytosol)
   Genes: 393126.8.peg.1982 or 393126.8.peg.2342

Subsystem: Alanine and aspartate metabolism